One subsystem of Generated by homology with MetaCyc database (JunGeng/Microbiota-D3), a genome-scale metabolic model of an organism or community that the file does not name: 6 reactions and 7 genes.

1. fructose-bisphosphate aldolase;fructose-1,6-bisphosphate aldolase;D-fructose-1,6-bisphosphate D-glyceraldehyde-3-phosphate-lyase (glycerone-phosphate-forming);fructose bisphosphate aldolase;D-fructose 1,6-bisphosphate aldolase, EC 4.1.2.13
   beta-D-fructose 1,6-bisphosphate <-> glycerone phosphate + D-glyceraldehyde 3-phosphate  (system)
   Genes: YP_007822450.1
   Rhea 14732; KEGG R01068

2. triose phosphate isomerase;D-glyceraldehyde-3-phosphate aldose-ketose-isomerase;triosephosphate isomerase;triose-phosphate isomerase, EC 5.3.1.1
   D-glyceraldehyde 3-phosphate <-> glycerone phosphate  (system)
   Genes: YP_007825198.1
   Rhea 18588; KEGG R01015

3. 2,3-bisphosphoglycerate-independent phosphoglycerate mutase;2,3-bisphosphoglycerate-dependent phosphoglycerate mutase;cofactor-independent phosphoglycerate mutase, EC 5.4.2.12
   2-phospho-D-glycerate <-> 3-phospho-D-glycerate  (system)
   Genes: YP_007823905.1
   Rhea 15904; KEGG R01518

4. enolase;phosphoglycerate enolase;phosphopyruvate hydratase, EC 4.2.1.11
   2-phospho-D-glycerate <-> phosphoenolpyruvate + H2O  (system)
   Genes: YP_007822669.1
   Rhea 10167; KEGG R00658

5. pyruvate kinase, EC 2.7.1.40
   ADP + phosphoenolpyruvate + H+ -> ATP + pyruvate  (system)
   Genes: YP_007822537.1 or YP_007823547.1
   Rhea 18157; KEGG R00200

6. phosphohexose isomerase;phosphoglucose isomerase;glucose-6-phosphate isomerase;Glucose-6-phosphate isomerase;glucose 6-phosphate isomerase, EC 5.3.1.9
   D-glucose-6-phosphate <-> beta-D-fructofuranose 6-phosphate  (system)
   Genes: YP_007823092.1
   Rhea 11819; KEGG R00771

Genes: YP_007822450.1, YP_007823905.1, YP_007822669.1, YP_007825198.1, YP_007823092.1, YP_007822537.1, YP_007823547.1

Subsystem: glycolysis V (Pyrococcus)